One subsystem of Escherichia coli str. K-12 substr. MG1655 merged with RP_model_1_1 (brsynth/rptools), a genome-scale metabolic model of Escherichia coli K-12: 4 reactions and 3 genes.
The model file names no subsystems; reactions are grouped by the subsystem or pathway that their identifiers have in BiGG, VMH, KEGG or MetaCyc, so a group may be only a fragment of its pathway.

1. R481280C8, EC 2.5.1.17
   H(+) + cob(I)inamide + ATP ⇌ triphosphate + Adenosyl cobinamide  (cytoplasm)
   Genes: BTUR_ECOLI

2. RBFEF09D, EC 2.7.1.156
   ATP + Adenosyl cobinamide → 2 H(+) + ADP + adenosylcob(III)inamide phosphate  (cytoplasm)
   Genes: COBU_ECOLI

3. R5B05460D, EC 2.7.7.62
   H(+) + GTP + adenosylcob(III)inamide phosphate → diphosphate + adenosylcob(III)inamide-GDP  (cytoplasm)
   Genes: COBU_ECOLI

4. RBC409419, EC 2.4.2.21
   5,6-dimethylbenzimidazole + nicotinate beta-D-ribonucleotide → H(+) + alpha-ribazole 5'-phosphate + nicotinate  (cytoplasm)
   Genes: COBT_ECOLI

Subsystem: metacyc:adenosylcobalamin salvage from cobinamide I